Triacylglycerol Metabolism TG(12:0/14:0/16:0) (SMP0006755, PW007613)

Organism: Saccharomyces cerevisiae
Category: Metabolite Pathway / Metabolic

Description:
A triglyceride (TG, triacylglycerol, TAG, or triacylglyceride) is an ester derived from glycerol and three fatty acids. The biosynthesis of triacylglycerol is localized to the endoplasmic reticulum membrane and starts with glycerol 3-phosphate reacting with acyl-CoA through a glycerol-3-phosphate O-acyltransferase resulting in the release of lysophosphatidic acid (LPA). This, in turn, reacts with an acyl-CoA through a lipase complex resulting in the release of CoA and phosphatidic acid. Phosphatidic acid reacts with water through a phosphatidic acid phosphohydrolase 1 resulting in the release of a phosphate and a diacylglycerol. This reaction can be reversed through a CTP-dependent diacylglycerol kinase. The diacylglycerol reacts in the endoplasmic reticulum with an acyl-CoA through a diacylglycerol O-acyltransferase resulting in the release of coenzyme A and a triacylglycerol. Triacylglycerol metabolism begins with a reaction with water through lipase resulting in the release of a fatty acid, hydrogen ion, and a diacylglycerol. Diacylglycerol then reacts with a lipase 3 resulting in the release of a fatty acid and a monoacylglycerol. Monoacylglycerol reacts with monoglyceride lipase resulting in the release of a fatty acid in glycerol.

Steps:
1. long-chain fatty acyl-CoA + Glycerol 3-phosphate => Coenzyme A + LPA(12:0/0:0); enzyme: glycerol-3-phosphate O-acyltransferase / dihydroxyacetone phosphate acyltransferase (GPT2); EC 2.3.1.15,2.3.1.42
2. long-chain fatty acyl-CoA + LPA(12:0/0:0) => Coenzyme A + PA(12:0/16:0); enzyme: oleoyl-CoA: lysophosphatidate acyltransferase (LOA1, ALE1, TGL4, SLC1, TGL5); EC 2.3.1.23,2.3.1.51
3. Water + PA(12:0/16:0) => DG(12:0/16:0/0:0) + Phosphate; enzyme: Phosphatidic acid phosphohydrolase 1 (PAH1); EC 3.1.3.4
4. Water + DG(12:0/16:0/0:0) => Palmitic acid + Hydrogen Ion + MG(14:0/0:0/0:0); enzyme: Lipase 3 (TGL3); EC 3.1.1.3
5. MG(14:0/0:0/0:0) + DG(12:0/16:0/0:0) => TG(12:0/14:0/16:0)
6. Water + TG(12:0/14:0/16:0) => Hydrogen Ion + DG(12:0/16:0/0:0) + Fatty Acid; enzyme: triacylglycerol lipase complex (TGL3, TGL4, TGL5, TGL1, TGL2); EC 3.1.1.13
7. long-chain fatty acyl-CoA + DG(12:0/16:0/0:0) => Coenzyme A + TG(12:0/14:0/16:0); enzyme: Diacylglycerol O-acyltransferase 1 (DGA1); EC 2.3.1.20,2.3.1.22
8. Cytidine triphosphate + DG(12:0/16:0/0:0) => CDP + PA(12:0/16:0) + Hydrogen Ion; enzyme: CTP-dependent diacylglycerol kinase 1 (DGK1); EC 2.7.1.174
9. Water + MG(14:0/0:0/0:0) => Glycerol + Palmitic acid + Hydrogen Ion; enzyme: Monoglyceride lipase (YJU3); EC 3.1.1.23
10. long-chain fatty acyl-CoA + Glycerol 3-phosphate => Coenzyme A + LPA(12:0/0:0); enzyme: Glycerol-3-phosphate O-acyltransferase (GPT2, SCT1); EC 2.3.1.15,2.3.1.42

Proteins:
Lipase 3 (TGL3, P40308); Lipase 2 (TGL2, P54857); Lipase 5 (TGL5, Q12043); Lipase 4 (TGL4, P36165); Diacylglycerol O-acyltransferase 1 (DGA1, Q08650); Sterol esterase TGL1 (TGL1, P34163); Monoglyceride lipase (YJU3, P28321); Glycerol-3-phosphate O-acyltransferase 2 (GPT2, P36148); Glycerol-3-phosphate O-acyltransferase 1 (SCT1, P32784); acyl-CoA:lyso-phospholipid acyltransferase (ALE1, Q08548); Probable 1-acyl-sn-glycerol-3-phosphate acyltransferase (SLC1, P33333); Lysophosphatidic acid:oleoyl-CoA acyltransferase 1 (LOA1, Q06508); glycerol-3-phosphate O-acyltransferase / dihydroxyacetone phosphate acyltransferase (GPT2, P36148); CTP-dependent diacylglycerol kinase 1 (DGK1, Q12382); Phosphatidic acid phosphohydrolase 1 (PAH1, P32567)

Metabolites:
CDP; Coenzyme A; Cytidine triphosphate; DG(12:0/16:0/0:0); Fatty Acid; Glycerol; Glycerol 3-phosphate; Hydrogen Ion; LPA(12:0/0:0); MG(14:0/0:0/0:0); PA(12:0/16:0); Palmitic acid; Phosphate; TG(12:0/14:0/16:0); Water; long-chain fatty acyl-CoA

References:
PMID 10515935, PMID 16916618, PMID 16267052, PMID 22345606, PMID 11544256, PMID 8196765, PMID 24374639, PMID 7608137, PMID 1332308, PMID 9169874, PMID 8972579, PMID 8203164, PMID 8408076, PMID 9169867